One subsystem of Results_151012_glucose_0.25_iMM904_NADcorrected_1127_FTHFLm_g_m_n_c (tlawrence3/Tasmanian-Devil), a genome-scale metabolic model of Saccharomyces cerevisiae S288C: 4 reactions and 12 genes.
The model file names no subsystems; reactions are grouped by the subsystem or pathway that their identifiers have in BiGG, VMH, KEGG or MetaCyc, so a group may be only a fragment of its pathway.

reaction | equation | compartment | EC | gene rule | PMID
Formate  dehydrogenase  cytosolicmitochondrial | Formate [cytosol] + Ubiquinone_6 [mitochondrion] -> CO2 [cytosol] + Ubiquinol_6 [mitochondrion] | several | 1.2.2.1 | - | -
NADH dehydrogenase  mitochondrial | Ubiquinone_6 -> Ubiquinol_6 | mitochondrion | 1.6.99.3 | NDI1 or ACP1 | -
Succinate dehydrogenase  ubiquinone 6   mitochondrial | Ubiquinone_6 <-> Ubiquinol_6 | mitochondrion | 1.3.5.1 | (SDH4 and SDH3 and SDH1 and SDH2) or (SDH3 and SDH1 and SDH2 and SHH4) or (SDH4 and SDH1 and SDH2 and SHH3) or (SDH4 and SDH9 and SDH3 and SDH2) | -
Thioredoxin reductase (NADPH) | Oxidized_thioredoxin -> Reduced_thioredoxin | cytosol | 1.6.4.5, 1.8.1.9 | (TRR1 and TRR1) or TRX1 or (TRR1 and TRX2) | -

Subsystem: Oxidative Phosphorylation